D-Glutamine and D-glutamate metabolism in Lactobacillus sp. HMSC075D02
Subsystem of Lactobacillus sp. HMSC075D02 (Tjmoutinho/Lactobacillus), a genome-scale metabolic model of Lactobacillus sp. HMSC075D02. It holds 3 reactions and 3 genes.
The model file names no subsystems; reactions are grouped by the subsystem or pathway that their identifiers have in BiGG, VMH, KEGG or MetaCyc, so a group may be only a fragment of its pathway.

- L-Glutamate <-> D-Glutamate in the cytosol. glutamate racemase (EC 5.1.1.3), encoded by 1739469_._3_._peg_._1694 or 1739469_._3_._peg_._1928.
- ATP + D-Glutamate + UDP-N-acetylmuramoyl-L-alanine -> ADP + Phosphate + H+ + UDP-N-acetylmuramoyl-L-alanyl-D-glutamate in the cytosol. UDP-N-acetylmuramoyl-L-alanine:D-glutamate ligase(ADP-forming) (EC 6.3.2.9), encoded by 1739469_._3_._peg_._1524.
- ATP + L-Alanine + UDP-MurNAc -> ADP + Phosphate + H+ + UDP-N-acetylmuramoyl-L-alanine in the cytosol. UDP-N-acetylmuramate:L-alanine ligase (ADP-forming) (EC 6.3.2.8), no gene assigned.

Genes: 1739469_._3_._peg_._1524, 1739469_._3_._peg_._1694, 1739469_._3_._peg_._1928